One subsystem of Prevotella_pallens_ATCC_700821 (opencobra/cobratoolbox), a genome-scale metabolic model of Prevotella pallens ATCC 700821: 10 reactions and 9 genes.

1. acyl-carrier protein synthase, EC 2.7.8.7
   CoA + apoprotein => H+ + acyl carrier protein + adenosine 3',5'-bismonophosphate(4-)  (cytosol)
   Genes: g.28900.CDS.1671

2. pantothenate synthase, EC 6.3.2.1
   ATP + beta-alanine + (R)-Pantoate => H+ + AMP + Diphosphate + (R)-Pantothenate  (cytosol)
   Genes: 997353.4.peg.2132

3. pantothenate kinase, EC 2.7.1.33
   ATP + (R)-Pantothenate => H+ + ADP + D-4'-Phosphopantothenate  (cytosol)
   Genes: 997353.4.peg.1072

4. phosphopantothenate-cysteine ligase, EC 6.3.2, 6.3.2.5
   ATP + L-cysteine + D-4'-Phosphopantothenate => H+ + AMP + Diphosphate + N-((R)-4-Phosphopantothenoyl)-L-cysteine  (cytosol)
   Genes: 997353.4.peg.2198

5. phosphopantothenoylcysteine decarboxylase, EC 4.1.1.36
   H+ + N-((R)-4-Phosphopantothenoyl)-L-cysteine => CO2 + Pantetheine 4'-phosphate  (cytosol)
   Genes: 997353.4.peg.2198

6. Phosphopantetheine adenylyltransferase (EC 2.7.7.3)
   H+ + ATP + Pantetheine 4'-phosphate => Diphosphate + Dephospho-CoA  (cytosol)
   Genes: 997353.4.peg.294

7. dephospho-CoA kinase, EC 2.7.1.24
   ATP + Dephospho-CoA => H+ + ADP + CoA  (cytosol)
   Genes: 997353.4.peg.1646

8. (R)-4-Phosphopantothenate:L-cysteine ligase EC:6.3.2.5
   CTP + L-cysteine + D-4'-Phosphopantothenate => H+ + Diphosphate + CMP + N-((R)-4-Phosphopantothenoyl)-L-cysteine  (cytosol)
   Genes: g.28900.CDS.2168

9. 2 dehydropantoate formaldehyde lyase 3 methyl 2 oxobutanoate forming
   2-Dehydropantoate <=> 3-methyl-2-oxobutanoate + formaldehyde  (cytosol)
   Genes: g.28900.CDS.795

10. 3-methyl-2-oxobutanoate hydroxymethyltransferase, EC 2.1.2.11
   H2O + 3-methyl-2-oxobutanoate + 5,10-Methylenetetrahydrofolate => 2-Dehydropantoate + 5,6,7,8-Tetrahydrofolate  (cytosol)
   Genes: 997353.4.peg.2164

Genes: g.28900.CDS.795, g.28900.CDS.1671, 997353.4.peg.1646, 997353.4.peg.2164, 997353.4.peg.2132, 997353.4.peg.1072, 997353.4.peg.2198, 997353.4.peg.294, g.28900.CDS.2168

Subsystem: CoA synthesis